# De Novo Triacylglycerol Biosynthesis TG(14:0/20:0/18:2(9Z,12Z)) (SMP0016317, PW017192)

Organism: Homo sapiens
Category: Metabolic

## Summary
A triglyceride (TG, triacylglycerol, TAG, or triacylglyceride) is an ester derived from glycerol and three fatty acids. Triglycerides are the main constituents of body fat in humans and other animals, as well as vegetable fat. They are also present in the blood to enable the bidirectional transference of adipose fat and blood glucose from the liver, and are a major component of human skin oils. (Wikipedia) De novo biosynthesis of triglycerides is also known as the phosphatidic acid pathway, and it is mainly associated with the liver and adipose tissue. All membrane-localized enzymes are coloured dark green in the image. First, dihydroxyacetone phosphate (or glycerone phosphate) from glycolysis is used by the cytosolic enzyme glycerol-3-phosphate dehydrogenase [NAD(+)] to synthesize sn-glycerol 3-phosphate. Second, the mitochondrial outer membrane enzyme glycerol-3-phosphate acyltransferase esterifies an acyl-group to the sn-1 position of sn-glycerol 3-phosphate to form 1-acyl-sn-glycerol 3-phosphate (lysophosphatidic acid or LPA). The next three steps are localized to the endoplasmic reticulum membrane. The enzyme 1-acyl-sn-glycerol-3-phosphate acyltransferase converts LPA into phosphatidic acid (1,2-diacyl-sn-glycerol 3-phosphate) by esterifying an acyl-group to the sn-2 position of the glycerol backbone. Next, magnesium-dependent phosphatidate phosphatase catalyzes the conversion of phosphatidic acid into diacylglycerol. Last, the enzyme diacylglycerol O-acyltransferase synthesizes triacylglycerol from diacylglycerol and a fatty acyl-CoA.

## Reactions
1. NADH + Dihydroxyacetone phosphate + Hydrogen Ion => NAD + Glycerol 3-phosphate; catalysed by Glycerol-3-phosphate dehydrogenase [NAD(+)], cytoplasmic (GPD1)
2. Tetradecanoyl-CoA + Glycerol 3-phosphate => Coenzyme A + LPA(14:0/0:0); catalysed by Glycerol-3-phosphate acyltransferase 1, mitochondrial (GPAM)
3. Eicosanoyl-CoA + LPA(14:0/0:0) => Coenzyme A + PA(14:0/20:0); catalysed by 1-acyl-sn-glycerol-3-phosphate acyltransferase alpha (AGPAT1)
4. PA(14:0/20:0) + Water => DG(14:0/20:0/0:0) + Phosphate; catalysed by Phosphatidate phosphatase LPIN1 (LPIN1)
5. Linoleoyl-CoA + DG(14:0/20:0/0:0) => Coenzyme A + TG(14:0/20:0/18:2(9Z,12Z)); catalysed by Diacylglycerol O-acyltransferase 1 (DGAT1)

## Linked pathways
Glycolysis via Dihydroxyacetone phosphate

## Proteins
Glycerol-3-phosphate acyltransferase 1, mitochondrial (GPAM, Q9HCL2); Glycerol-3-phosphate dehydrogenase [NAD(+)], cytoplasmic (GPD1, P21695); 1-acyl-sn-glycerol-3-phosphate acyltransferase alpha (AGPAT1, Q99943); Diacylglycerol O-acyltransferase 1 (DGAT1, O75907); Phosphatidate phosphatase LPIN1 (LPIN1, Q14693)

## Metabolites
Coenzyme A; DG(14:0/20:0/0:0); Dihydroxyacetone phosphate; Eicosanoyl-CoA; Glycerol 3-phosphate; Hydrogen Ion; LPA(14:0/0:0); Linoleoyl-CoA; NAD; NADH; PA(14:0/20:0); Phosphate; TG(14:0/20:0/18:2(9Z,12Z)); Tetradecanoyl-CoA; Water

## References
PMID 18238778, PMID 21873652, PMID 16214399, PMID 8944226, PMID 24549054, PMID 7772607, PMID 14702039, PMID 17974005